One subsystem of metaCyc (sthiele/pyasp), a genome-scale metabolic model of an organism or community that the file does not name: 3 reactions.
The model file names no subsystems; reactions are grouped by the subsystem or pathway that their identifiers have in BiGG, VMH, KEGG or MetaCyc, so a group may be only a fragment of its pathway.

reaction | equation | compartment | EC | gene rule | PMID
ATP:acetate phosphotransferase | ATP: C10H13N5O13P3 + propionate: C3H5O2 <=> H+: H + ADP: C10H12N5O10P2 + propionyl-P: C3H5O5P | CCO-CYTOSOL | - | - | -
acetyl-CoA:phosphate acetyltransferase | propanoyl-CoA: C24H36N7O17P3S + phosphate: HO4P <=> propionyl-P: C3H5O5P + coenzyme A: C21H32N7O16P3S | CCO-CYTOSOL | - | - | -
Acetyl-CoA:formate C-acetyltransferase | 2-oxobutanoate: C4H5O3 + coenzyme A: C21H32N7O16P3S <=> propanoyl-CoA: C24H36N7O17P3S + formate: CHO2 | CCO-CYTOSOL | - | - | -

Subsystem: L-threonine degradation I